Cardiolipin Biosynthesis CL(14:0/18:2(9Z,12Z)/18:1(9Z)/18:2(9Z,12Z)) (PW202844)

Organism: Homo sapiens
Category: Metabolic

Summary:
Cardiolipin (CL) is an important component of the inner mitochondrial membrane where it constitutes about 20% of the total lipid composition. It is essential for the optimal function of numerous enzymes that are involved in mitochondrial energy metabolism (Wikipedia). Cardiolipin biosynthesis occurs mainly in the mitochondria, but there also exists an alternative synthesis route for CDP-diacylglycerol that takes place in the endoplasmic reticulum. This second route may supplement this pathway. All membrane-localized enzymes are coloured dark green in the image. First, dihydroxyacetone phosphate (or glycerone phosphate) from glycolysis is used by the cytosolic enzyme glycerol-3-phosphate dehydrogenase [NAD(+)] to synthesize sn-glycerol 3-phosphate. Second, the mitochondrial outer membrane enzyme glycerol-3-phosphate acyltransferase esterifies an acyl-group to the sn-1 position of sn-glycerol 3-phosphate to form 1-acyl-sn-glycerol 3-phosphate (lysophosphatidic acid or LPA). Third, the enzyme 1-acyl-sn-glycerol-3-phosphate acyltransferase converts LPA into phosphatidic acid (PA or 1,2-diacyl-sn-glycerol 3-phosphate) by esterifying an acyl-group to the sn-2 position of the glycerol backbone. PA is then transferred to the inner mitochondrial membrane to continue cardiolipin synthesis. Fourth, magnesium-dependent phosphatidate cytidylyltransferase catalyzes the conversion of PA into CDP-diacylglycerol. Fifth, CDP-diacylglycerol--glycerol-3-phosphate 3-phosphatidyltransferase synthesizes phosphatidylglycerophosphate (PGP). Sixth, phosphatidylglycerophosphatase and protein-tyrosine phosphatase dephosphorylates PGP to form phosphatidylglycerol (PG). Last, cardiolipin synthase catalyzes the synthesis of cardiolipin by transferring a phosphatidyl group from a second CDP-diacylglycerol to PG. It requires a divalent metal cation cofactor.

Reactions among these elements:
1. Dihydroxyacetone phosphate + NADH => Glycerol 3-phosphate + NAD; catalysed by Glycerol-3-phosphate dehydrogenase [NAD(+)], cytoplasmic (GPD1)
2. CDP-DG(14:0/18:2(9Z,12Z)) + Glycerol 3-phosphate => PGP(14:0/18:2(9Z,12Z)) + Cytidine monophosphate; catalysed by CDP-diacylglycerol--glycerol-3-phosphate 3-phosphatidyltransferase, mitochondrial
3. Tetradecanoyl-CoA  + Glycerol 3-phosphate => Coenzyme A + LysoPA(14:0/0:0); catalysed by Glycerol-3-phosphate acyltransferase (GPAM), glycerol-3-phosphate acyltransferase
4. LysoPA(14:0/0:0) + Linoleoyl-CoA => Coenzyme A + PA(14:0/18:2(9Z,12Z)); catalysed by 1-Acyl-sn-glycerol-3-phosphate acyltransferase epsilon

Proteins:
Glycerol-3-phosphate dehydrogenase [NAD(+)], cytoplasmic (GPD1, P21695); 1-Acyl-sn-glycerol-3-phosphate acyltransferase epsilon (AGPAT5, Q9NUQ2); Phosphatidate cytidylyltransferase 2 (CDS2, O95674); CDP-diacylglycerol--glycerol-3-phosphate 3-phosphatidyltransferase, mitochondrial (PGS1, Q32NB8); Phosphatidylglycerophosphatase and protein-tyrosine phosphatase 1 (PTPMT1, Q8WUK0); Cardiolipin synthase (CRLS1, Q9UJA2); Glycerol-3-phosphate acyltransferase

Genes in the diagram:
GPAM

Metabolites:
CDP-DG(14:0/18:2(9Z,12Z)); CDP-DG(18:1(9Z)/18:2(9Z,12Z)); Coenzyme A; Cytidine monophosphate; Cytidine triphosphate; Dihydroxyacetone phosphate; Glycerol 3-phosphate; Hydrogen Ion; Linoleoyl-CoA; LysoPA(14:0/0:0); NAD; NADH; PA(14:0/18:2(9Z,12Z)); PG(16:0/16:0); PGP(14:0/18:2(9Z,12Z)); Phosphate; Pyrophosphate; Tetradecanoyl-CoA ; Water

References:
PMID 16678169, PMID 21173190, PMID 22409430, PMID 16460752